Glycosaminoglycan degradation in Alteromonas macleodii (strain English Channel 673)
Subsystem of Path2Models BMID000000142531, a genome-scale metabolic model of Alteromonas macleodii (strain English Channel 673). It holds 2 reactions and 1 gene.
The model assigns no subsystems; reactions are grouped by the KEGG pathway of their KEGG reaction, so a group may be only a fragment of its pathway. Arrows are two-way because the pipeline did not curate directions.

1. R07809_c (MNXR17571_i), EC 3.2.1.52
   H2O + MNXM9280 <=> N-acetyl-D-galactosamine + MNXM9325  (intracellular)
   Genes: AMEC673_14190

2. R07810_c (MNXR17572_i), EC 3.2.1.52
   H2O + MNXM7904 <=> N-acetyl-D-galactosamine + MNXM9325  (intracellular)
   Genes: AMEC673_14190